# Glycine, serine and threonine metabolism - Helicobacter pylori Shi470
KEGG pathway hps00260
Organism: Helicobacter pylori Shi470 (Prokaryotes > Bacteria > Campylobacterota > Helicobacter)
Projected from a reference pathway through KEGG orthologs, so not all of it need apply to this organism.
Class: Metabolism > Amino acid metabolism

Threonine biosynthesis, aspartate => homoserine => threonine (module M00018, complete in this genome)
1) L-Aspartate => 4-Phospho-L-aspartate. ATP + L-Aspartate <=> ADP + 4-Phospho-L-aspartate (R00480, EC 2.7.2.4). Catalysed by aspartate kinase: HPSH_06355.
2) 4-Phospho-L-aspartate => L-Aspartate 4-semialdehyde. L-Aspartate 4-semialdehyde + Orthophosphate + NADP+ <=> 4-Phospho-L-aspartate + NADPH + H+ (R02291, EC 1.2.1.11). Catalysed by aspartate-semialdehyde dehydrogenase: HPSH_06155.
3) L-Aspartate 4-semialdehyde <=> L-Homoserine. L-Homoserine + NAD+ <=> L-Aspartate 4-semialdehyde + NADH + H+ (R01773, EC 1.1.1.3). Catalysed by homoserine dehydrogenase: HPSH_02695. Alternatively: L-Homoserine + NADP+ <=> L-Aspartate 4-semialdehyde + NADPH + H+ (R01775, EC 1.1.1.3). Catalysed by homoserine dehydrogenase: HPSH_02695.
4) L-Homoserine => O-Phospho-L-homoserine. ATP + L-Homoserine <=> ADP + O-Phospho-L-homoserine (R01771, EC 2.7.1.39). Catalysed by homoserine kinase: HPSH_02070.
5) O-Phospho-L-homoserine => L-Threonine. O-Phospho-L-homoserine + H2O <=> L-Threonine + Orthophosphate (R01466, EC 4.2.3.1). Catalysed by threonine synthase: HPSH_00490.

Serine biosynthesis, glycerate-3P => serine (module M00020, partly present)
1) 3-Phospho-D-glycerate <=> 3-Phosphonooxypyruvate. 3-Phospho-D-glycerate + NAD+ <=> 3-Phosphonooxypyruvate + NADH + H+ (R01513, EC 1.1.1.95). Catalysed by D-3-phosphoglycerate dehydrogenase / 2-oxoglutarate reductase: HPSH_05420.
2) 3-Phosphonooxypyruvate <=> O-Phospho-L-serine. Reaction R04173. No gene is listed for this step.
3) O-Phospho-L-serine => L-Serine. O-Phospho-L-serine + H2O <=> L-Serine + Orthophosphate (R00582, EC 3.1.3.3). Catalysed by phosphoserine phosphatase: HPSH_03595.

Further reactions
Glycine <=> L-Serine. 5,10-Methylenetetrahydrofolate + Glycine + H2O <=> Tetrahydrofolate + L-Serine (R00945, EC 2.1.2.1). Catalysed by glycine hydroxymethyltransferase: glyA (HPSH_00930).
L-Serine => Pyruvate. L-Serine <=> Pyruvate + Ammonia (R00220, EC 4.3.1.17). Catalysed by L-serine dehydratase: HPSH_00660.
L-Allothreonine => L-2-Amino-3-oxobutanoic acid. L-Allothreonine + NADP+ <=> L-2-Amino-3-oxobutanoic acid + NADPH + H+ (R10851, EC 1.1.1.381). Catalysed by 3-hydroxy acid dehydrogenase / malonic semialdehyde reductase: HPSH_05635.
L-Serine => Phosphatidylserine. CDP-diacylglycerol + L-Serine <=> CMP + Phosphatidylserine (R01800, EC 2.7.8.8). Catalysed by CDP-diacylglycerol---serine O-phosphatidyltransferase: HPSH_01970.
L-Serine => L-Tryptophan. L-Serine + Indoleglycerol phosphate <=> L-Tryptophan + D-Glyceraldehyde 3-phosphate + H2O (R02722, EC 4.2.1.20). Catalysed by tryptophan synthase alpha chain: trpA (HPSH_06615); tryptophan synthase beta chain: HPSH_06620.
2-Phospho-D-glycerate <=> 3-Phospho-D-glycerate (R01518, EC 5.4.2.12). Catalysed by 2,3-bisphosphoglycerate-independent phosphoglycerate mutase: HPSH_05145.

Modules complete in this genome
Threonine biosynthesis, aspartate => homoserine => threonine (M00018)
